Tyrosine, Tryptophan, and Phenylalanine Metabolism in an organism or community that the file does not name
Subsystem of SRR9275499.asm1 (Gibbons-Lab/2021_microbiome_course_data), a genome-scale metabolic model of an organism or community that the file does not name. It holds 22 reactions and 24 genes.
The model file names no subsystems; reactions are grouped by the subsystem or pathway that their identifiers have in BiGG, VMH, KEGG or MetaCyc, so a group may be only a fragment of its pathway.

1. 3-deoxy-D-arabino-heptulosonate 7-phosphate synthetase (DDPA), EC 2.5.1.54
   D-Erythrose 4-phosphate + H2O + Phosphoenolpyruvate => 2-Dehydro-3-deoxy-D-arabino-heptonate 7-phosphate + Phosphate  (cytosol)
   Genes: k141_41_36 or k141_41_37

2. 3-dehydroquinate synthase (DHQS), EC 4.2.3.4
   2-Dehydro-3-deoxy-D-arabino-heptonate 7-phosphate => 3-Dehydroquinate + Phosphate  (cytosol)
   Genes: k141_66_172

3. 3-dehydroquinate dehydratase, irreversible (DHQTi), EC 4.2.1.10
   3-Dehydroquinate => 3-Dehydroshikimate + H2O  (cytosol)
   Genes: k141_66_171 or k141_66_172 or k141_94_35

4. Shikimate dehydrogenase (SHK3Dr), EC 1.1.1.25, 1.1.1.282
   3-Dehydroshikimate + H+ + NADPH <=> NADP+ + Shikimate  (cytosol)
   Genes: k141_66_172 or k141_96_18

5. Shikimate kinase (SHKK), EC 2.7.1.71
   ATP + Shikimate => ADP + H+ + Shikimate 5-phosphate  (cytosol)
   Genes: k141_66_172

6. 3-phosphoshikimate 1-carboxyvinyltransferase (PSCVT), EC 2.5.1.19
   Phosphoenolpyruvate + Shikimate 5-phosphate <=> 5-O-(1-Carboxyvinyl)-3-phosphoshikimate + Phosphate  (cytosol)
   Genes: k141_14_44 or k141_66_172

7. Chorismate synthase (CHORS), EC 4.2.3.5
   5-O-(1-Carboxyvinyl)-3-phosphoshikimate => Chorismate + Phosphate  (cytosol)
   Genes: k141_66_173

8. Anthranilate synthase (ANS), EC 4.1.3.27
   Chorismate + L-Glutamine => Anthranilate + L-Glutamate + H+ + Pyruvate  (cytosol)
   Genes: k141_21_29 or k141_96_34 or (k141_21_29 and k141_96_34) or (k141_60_18 and k141_96_34)

9. Anthranilate phosphoribosyltransferase (ANPRT), EC 2.4.2.18
   Anthranilate + 5-Phospho-alpha-D-ribose 1-diphosphate => Diphosphate + N-(5-Phospho-D-ribosyl)anthranilate  (cytosol)
   Genes: k141_21_29 or k141_60_18 or k141_96_34

10. Phosphoribosylanthranilate isomerase (irreversible) (PRAIi), EC 5.3.1.24
   N-(5-Phospho-D-ribosyl)anthranilate => 1-(2-Carboxyphenylamino)-1-deoxy-D-ribulose 5-phosphate  (cytosol)
   Genes: k141_60_133

11. Indole-3-glycerol-phosphate synthase (IGPS), EC 4.1.1.48
   1-(2-Carboxyphenylamino)-1-deoxy-D-ribulose 5-phosphate + H+ => C'-(3-Indolyl)-glycerol 3-phosphate + CO2 + H2O  (cytosol)
   Genes: k141_21_29 or k141_4_17

12. Tryptophan synthase (indoleglycerol phosphate) (TRPS1), EC 4.2.1.20
   C'-(3-Indolyl)-glycerol 3-phosphate + L-Serine => Glyceraldehyde 3-phosphate + H2O + L-Tryptophan  (cytosol)
   Genes: k141_4_16 or k141_4_17 or (k141_4_16 and k141_4_17)

13. Tryptophan synthase (indoleglycerol phosphate) (TRPS3), EC 4.1.2.8, 4.2.1.20
   C'-(3-Indolyl)-glycerol 3-phosphate => Glyceraldehyde 3-phosphate + Indole  (cytosol)
   Genes: k141_4_16 or k141_4_17 or (k141_4_16 and k141_4_17)

14. Tryptophan synthase (indole) (TRPS2), EC 4.2.1.122, 4.2.1.20
   Indole + L-Serine => H2O + L-Tryptophan  (cytosol)
   Genes: k141_4_17 or (k141_4_16 and k141_4_17)

15. Phenylalanine transaminase (PHETA1), EC 2.6.1.1, 2.6.1.5, 2.6.1.57, 2.6.1.9
   2-Oxoglutarate + L-Phenylalanine <=> L-Glutamate + Phenylpyruvate  (cytosol)
   Genes: k141_35_5 or k141_67_17 or k141_85_21 or k141_96_10 or k141_97_168 or k141_98_204

16. Tyrosine transaminase (TYRTA), EC 2.6.1.1, 2.6.1.5, 2.6.1.57, 2.6.1.9
   2-Oxoglutarate + L-Tyrosine <=> 3-(4-Hydroxyphenyl)pyruvate + L-Glutamate  (cytosol)
   Genes: k141_35_5 or k141_67_17 or k141_85_21 or k141_96_10 or k141_98_204

17. Tyrosine transaminase  irreversible (TYRTAi), EC 2.6.1.1, 2.6.1.5, 2.6.1.57, 2.6.1.9
   3-(4-Hydroxyphenyl)pyruvate + L-Glutamate => 2-Oxoglutarate + L-Tyrosine  (cytosol)
   Genes: k141_35_5 or k141_97_168

18. Chorismate mutase (CHORM), EC 5.4.99.5
   Chorismate => Prephenate  (cytosol)
   Genes: k141_41_117

19. Prephenate dehydrogenase (PPND), EC 1.3.1.12
   NAD+ + Prephenate => 3-(4-Hydroxyphenyl)pyruvate + CO2 + NADH  (cytosol)
   Genes: k141_41_117 or k141_60_57

20. Prephenate dehydratase (PPNDH), EC 4.2.1.51, 4.2.1.91
   H+ + Prephenate => CO2 + H2O + Phenylpyruvate  (cytosol)
   Genes: k141_60_58

21. Indole 3 pyruvate decarboxylase (INDPYRD), EC 4.1.1.43, 4.1.1.74
   H+ + Indolepyruvate <=> CO2 + Indole 3 acetaldehyde  (cytosol)

22. Aldehyde dehydrogenase  indole 3 acetaldehyde  NADP (ALDD20y), EC 1.2.1.5
   H2O + Indole 3 acetaldehyde + NADP+ => 2 H+ + Indole 3 acetate + NADPH  (cytosol)
   Genes: k141_97_149